One subsystem of AGORA2 Bacillus cereus BAG2X1 3, a genome-scale metabolic model of Bacillus cereus BAG2X1 3, version 2.01: 16 reactions and 26 genes.

reaction | equation | compartment | EC | gene rule | PMID
2,5-dioxopentanoate:NADP+ 5-oxidoreductase | 2,5-Dioxopentanoate + Water + Nicotinamide adenine dinucleotide phosphate ⇌ 2-Oxoglutarate + 2 proton + Nicotinamide adenine dinucleotide phosphate - reduced | cytosol | 1.2.1.3, 1.2.1.26 | ICY_RS18930 | -
L-arabinitol:NADP oxidoreductase | L-arabinitol + Nicotinamide adenine dinucleotide phosphate ⇌ L-arabinose + proton + Nicotinamide adenine dinucleotide phosphate - reduced | cytosol | 1.1.1.21 | ICY_RS05905 or ICY_RS01280 or ICY_RS22325 | -
L-arabinose isomerase | L-arabinose ⇌ L-Ribulose | cytosol | 5.3.1.4 | ICY_RS10495 or ICY_RS23980 | -
2-dehydro-3-deoxygluconokinase | 2-Dehydro-3-deoxy-D-gluconate + ATP → 2-Dehydro-3-deoxy-D-gluconate 6-phosphate + ADP + proton | cytosol | 2.7.1.178, 2.7.1.45 | ICY_RS19605 | -
2-dehydro-L-gulonate reductase (NADPH) | 2-Dehydro-L-gulonate + proton + Nicotinamide adenine dinucleotide phosphate - reduced ⇌ L-Idonate + Nicotinamide adenine dinucleotide phosphate | cytosol | - | WP_000896115.1 | -
D ribose aldose ketose isomerase | D-ribose ⇌ D-ribulose | cytosol | - | ICY_RS17410 | -
GDP-L-galactose phosphorylase | hydrogenphosphate + GDP-L-galactose ⇌ D-galactopyranose 1-phosphate + GDP + proton | cytosol | - | WP_000439300.1 | -
L-Galactono-1,4-lactone:oxygen 3-oxidoreductase | L-Galactono-1,4-lactone + O2 ⇌ L-ascorbate + Hydrogen peroxide + proton | cytosol | - | WP_001228094.1 or WP_000860387.1 | -
D-Galactono-1,4-lactone hydroxyacylhydrolase | gamma-D-Galactonolactone + Water ⇌ D-Galactonate + proton | cytosol | - | WP_001254061.1 | -
ATP:D-galacturonate 1-phosphotransferase | ATP + D-Galacturonate ⇌ ADP + D-Galacturonate 1-phosphate | cytosol | - | ICY_RS10305 or WP_001097691.1 or WP_000537084.1 or WP_001080328.1 or ICY_RS10080 | -
glucuronate isomerase (D-glucuronate) | D-glucuronate ⇌ D-Fructuronate | cytosol | 5.3.1.12 | WP_000402313.1 | -
glucuronate isomerase (D-galacturonate) | D-Galacturonate ⇌ D-Tagaturonate | cytosol | 5.3.1.12 | WP_000402313.1 | -
ATP:D-ribulose-5-phosphate 1-phosphotransferase | ATP + D-ribulose 5-phosphate(2-) ⇌ ADP + proton + D-Ribulose 1,5-bisphosphate | cytosol | 2.7.1.19 | WP_000359541.1 | -
L-ribulose-5-phosphate 3-epimerase | L-Ribulose 5-phosphate ⇌ L-Xylulose 5-phosphate | cytosol | 5.1.3.22, 5.-.-.- | 1053181.3.1410_38.peg | -
UDPglucoseNAD+ oxidoreductase | Water + 2 Nicotinamide adenine dinucleotide + UDPglucose ⇌ 3 proton + 2 Nicotinamide adenine dinucleotide - reduced + UDP-D-glucuronate | cytosol | 1.1.1.22 | ICY_RS21020 or WP_000287655.1 or ICY_RS00815 | -
xylose isomerase | aldehydo-D-xylose ⇌ D-xylulose | cytosol | 5.3.1.5 | WP_000103649.1 or ICY_RS02005 | -

Subsystem: Pentose and glucuronate interconversions